One subsystem of Path2Models BMID000000141481, a genome-scale metabolic model of Gardnerella vaginalis (strain ATCC 14019 / 317): 4 reactions and 7 genes.
The model assigns no subsystems; reactions are grouped by the KEGG pathway of their KEGG reaction, so a group may be only a fragment of its pathway. Arrows are two-way because the pipeline did not curate directions.

1. 6-phospho-D-gluconate:NADP+ 2-oxidoreductase (decarboxylating), EC 1.1.1.-, 1.1.1.44
   CO(2) + D-ribulose 5-phosphate(2-) + NADPH ⇌ 6-phosphonatooxy-D-gluconate + NADP(+)  (intracellular)
   Genes: HMPREF0421_20299 or HMPREF0421_21329 or MetaCyc_GI3V_1381_MONOMER or MetaCyc_GI3V_309_MONOMER

2. D-glucose-6-phosphate:NADP+ 1-oxidoreductase, EC 1.1.1.49
   H(+) + 6-O-phosphono-D-glucono-1,5-lactone + NADPH ⇌ NADP(+) + beta-D-glucose 6-phosphate(2-)  (intracellular)
   Genes: HMPREF0421_21326 or MetaCyc_GI3V_1378_MONOMER

3. R04951, EC 3.4.11.1, 3.4.11.2, 3.4.11.23, 3.4.13.-
   H2O + R-S-Cysteinylglycine ⇌ S-alkyl-L-cysteine + glycine  (intracellular)
   Genes: HMPREF0421_21190

4. L-cysteinylglycine dipeptidase, EC 3.4.11.1, 3.4.11.2, 3.4.11.23, 3.4.13.-, 3.4.13.18, 3.4.13.3
   H2O + L-cysteinylglycine ⇌ glycine + L-cysteine zwitterion  (intracellular)
   Genes: HMPREF0421_21190

Genes: HMPREF0421_20299, HMPREF0421_21329, MetaCyc_GI3V_1381_MONOMER, MetaCyc_GI3V_309_MONOMER, HMPREF0421_21326, MetaCyc_GI3V_1378_MONOMER, HMPREF0421_21190

Subsystem: Glutathione metabolism